Lactobacillus amylolyticus strain L6 (Tjmoutinho/Lactobacillus): Ubiquinone and other terpenoid-quinone biosynthesis
Organism: Lactobacillus amylolyticus
6 reactions.
The model file names no subsystems; reactions are grouped by the subsystem or pathway that their identifiers have in BiGG, VMH, KEGG or MetaCyc, so a group may be only a fragment of its pathway.

1. rxn03397_c, EC 2.1.1.201
   S-Adenosyl-L-methionine + 2-Octaprenyl-6-methoxy-1,4-benzoquinone → S-Adenosyl-homocysteine + H+ + 2-Octaprenyl-3-methyl-6-methoxy-1,4-benzoquinone  (cytosol)

2. 2-Octaprenyl-3-methyl-6-methoxy-1,4-benzoquinone ,NADPH2:oxygen oxidoreductase (rxn04139_c), EC 1.14.13.-
   NADPH + O2 + H+ + 2-Octaprenyl-3-methyl-6-methoxy-1,4-benzoquinone → H2O + NADP + 2-Octaprenyl-3-methyl-5-hydroxy-6-methoxy-1,4-benzoquinone  (cytosol)

3. 3-demethylubiquinone-9 3-o-methyltransferase (rxn11946_c), EC 2.1.1.64
   S-Adenosyl-L-methionine + 2-Octaprenyl-3-methyl-5-hydroxy-6-methoxy-1,4-benzoquinone → S-Adenosyl-homocysteine + H+ + Ubiquinone-8  (cytosol)

4. all-trans-octaprenyl-diphosphate:4-hydroxybenzoate 3-octaprenyltransferase (rxn03893_c), EC 2.5.1.-, 2.5.1.39
   4-Hydroxybenzoate + Farnesylfarnesylgeraniol → PPi + H+ + 3-Octaprenyl-4-hydroxybenzoate  (cytosol)

5. 3-octaprenyl-4-hydroxybenzoate carboxy-lyase (rxn03393_c), EC 4.1.1.-
   H+ + 3-Octaprenyl-4-hydroxybenzoate → CO2 + 2-Octaprenylphenol  (cytosol)

6. S-adenosyl-L-methionine:3-(all-trans-octaprenyl)benzene-1,2-diol 2-O-methyltransferase (rxn03395_c), EC 2.1.1.222
   S-Adenosyl-L-methionine + 2-Octaprenyl-6-hydroxyphenol → S-Adenosyl-homocysteine + H+ + 2-Octaprenyl-6-methoxyphenol  (cytosol)